One subsystem of 129 (SBRG/bigg_models), a genome-scale metabolic model of an organism or community that the file does not name: 5 reactions and 2 genes.

reaction | equation | compartment | EC | gene rule | PMID
Tartrate facilitated transport periplasm | L-tartrate [periplasm] <-> L-tartrate [cytosol] | several | - | - | -
Aminoimidazole riboside facilitated transport periplasm | Aminoimidazole-riboside [periplasm] <-> Aminoimidazole-riboside [cytosol] | several | - | - | -
L cystine uptake via ABC system periplasm | H2O [cytosol] + L-Cystine [periplasm] + ATP [cytosol] -> Phosphate [cytosol] + ADP [cytosol] + L-Cystine [cytosol] + H+ [cytosol] | several | 3.6.3.21 | - | -
Oxaloacetate transport via proton symport 2 H  periplasm | 2 H+ [periplasm] + Oxaloacetate [periplasm] -> Oxaloacetate [cytosol] + 2 H+ [cytosol] | several | - | EcDH1_0185 | -
4 hydroxyphenylacetate transport in via proton symport periplasm | H+ [periplasm] + 4-Hydroxyphenylacetate [periplasm] -> 4-Hydroxyphenylacetate [cytosol] + H+ [cytosol] | several | - | EcDH1_1412 | -

Subsystem: Transport Inner Membrane